AGORA 1.03 Lactobacillus johnsonii DPC 6026: Exchange/demand reaction
Organism: Lactobacillus johnsonii DPC 6026
142 reactions and 111 genes.

- ATP + H2O -> ADP + H+ + phosphate in the cytosol. Demand for ATP, Cytosolic, no gene assigned.
- -> DNA replication in the cytosol. DNA replication, encoded by 909954.6.peg.6 and 909954.6.peg.5 and 909954.6.peg.911 and 909954.6.peg.1456 and 909954.6.peg.1214 and (909954.6.peg.1138 or 909954.6.peg.775) and 909954.6.peg.738 and 909954.6.peg.8 and 909954.6.peg.1131 and 909954.6.peg.435 and 909954.6.peg.1132 and 909954.6.peg.1039 and 909954.6.peg.1107 and 909954.6.peg.1 and 909954.6.peg.429 and 909954.6.peg.1542 and 909954.6.peg.2 and 909954.6.peg.717 and 909954.6.peg.1124 and 909954.6.peg.1541 and 909954.6.peg.1038.
- -> Protein biosynthesis in the cytosol. Protein biosynthesis, encoded by 909954.6.peg.318 and 909954.6.peg.343 and 909954.6.peg.344 and 909954.6.peg.339 and 909954.6.peg.329 and 909954.6.peg.9 and 909954.6.peg.402 and 909954.6.peg.341 and 909954.6.peg.331 and 909954.6.peg.330 and 909954.6.peg.300 and 909954.6.peg.1009 and 909954.6.peg.1455 and 909954.6.peg.226 and 909954.6.peg.1432 and 909954.6.peg.703 and 909954.6.peg.324 and 909954.6.peg.335 and 909954.6.peg.532 and 909954.6.peg.767 and 909954.6.peg.903 and 909954.6.peg.352 and 909954.6.peg.1433 and 909954.6.peg.1538 and 909954.6.peg.204 and 909954.6.peg.312 and 909954.6.peg.346 and 909954.6.peg.718 and 909954.6.peg.892 and 909954.6.peg.359 and 909954.6.peg.332 and 909954.6.peg.1874 and 909954.6.peg.360 and 909954.6.peg.420 and 909954.6.peg.725 and 909954.6.peg.1450 and 909954.6.peg.1449 and 909954.6.peg.1141 and 909954.6.peg.1605 and 909954.6.peg.351 and 909954.6.peg.328 and 909954.6.peg.909 and 909954.6.peg.7 and 909954.6.peg.336 and 909954.6.peg.337 and 909954.6.peg.1237 and 909954.6.peg.323 and 909954.6.peg.230 and 909954.6.peg.333 and 909954.6.peg.338 and 909954.6.peg.342 and 909954.6.peg.1537 and 909954.6.peg.345 and 909954.6.peg.891 and 909954.6.peg.487 and 909954.6.peg.401 and 909954.6.peg.1259 and 909954.6.peg.1539 and 909954.6.peg.416 and (909954.6.peg.194 or 909954.6.peg.340) and 909954.6.peg.1212 and 909954.6.peg.327 and 909954.6.peg.334 and 909954.6.peg.1213 and 909954.6.peg.910 and 909954.6.peg.1265 and 909954.6.peg.12 and 909954.6.peg.421 and 909954.6.peg.538 and 909954.6.peg.326 and 909954.6.peg.750 and 909954.6.peg.350 and (909954.6.peg.412 or 909954.6.peg.1427) and 909954.6.peg.747 and 909954.6.peg.354 and 909954.6.peg.704.
- -> RNA transcription in the cytosol. RNA transcription, encoded by 909954.6.peg.1115 and 909954.6.peg.912 and 909954.6.peg.1873 and 909954.6.peg.88 and 909954.6.peg.353 and 909954.6.peg.749 and 909954.6.peg.87 and 909954.6.peg.321 and 909954.6.peg.737 and 909954.6.peg.320 and 909954.6.peg.777.
Boundary reactions, cytosol, leaves the system: 2-(Hydroxymethyl)phenol; 4-Hydroxy-benzyl alcohol; 5-deoxyribose; 5-Methylthio-D-ribose; glycolaldehyde; Hydroquinone; cardiolipin (tetraoctadecanoyl, n-C18:0); cardiolipin (14-methyl-hexadecanoyl, anteiso-C17); cardiolipin (15-methyl-hexadecanoyl, iso-C17); 5-Deoxyadenosine.
Boundary reactions, cytosol, both ways: 4,5-dihydroxy-2,3-pentanedione; Produced biomass; Peptidoglycan polymer (n-1 subunits); Reduced glutathione; Menaquinone 7.
Boundary reactions, extracellular space, both ways: 1,2-Diacyl-sn-glycerol (dioctadecanoyl, n-C18:0); chenodeoxycholate; acetate; acetaldehyde; N-acetyl-D-glucosamine; S-Adenosyl-L-homocysteine; D-alanine; L-alanine; L-alanyl-L-aspartate; L-alanyl-L-glutamine; L-alanyl-L-glutamate; L-alanylglycine; L-alanyl-L-histidine; L-alanyl-L-leucine; L-alanyl-L-threonine; Arbutin; L-argininium(1+); L-asparagine; L-aspartate(1-); calcium(2+); Cadmium; cellobiose; L-cysteinylglycine; Cholate; Chloride; carbon dioxide; Co2+; Cu2+; L-cysteine; Dextrin; glycochenodeoxycholate; 2-deoxy-D-ribose; ethanol; Fe2+; Fe3+; Folate; Formate; D-Fructose; D-Galactose; galactitol; D-Glucosamine; glycocholate; D-glucose; L-glutamine; L-glutamate(1-); Glycine; Glycyl-L-asparagine; Glycyl-L-aspartate; glycine betaine; Glycerol; Glycerol 3-phosphate; Gly-Cys; Glycyl-L-glutamine; Glycyl-L-glutamate; Glycylleucine; Glycyl-L-methionine; Glycylphenylalanine; Glycylproline; Glycyl-L-tyrosine; Guanine; proton; Water; Hg2+; L-histidine; Hypoxanthine; L-isoleucine; potassium; (R)-lactate; (S)-lactate; L-leucine; L-lysinium(1+); Maltose; Maltohexaose; maltotriose; D-Mannose; mannotriose (beta-1,4); D-Methionine; L-methionine; L-methionyl-L-alanine; L-methionine-R-sulfoxide; L-Methionine Sulfoxide; magnesium; Mn2+; D-Mannitol; Menaquinone 7; Nicotinate; Ammonium; O2; Ornithine; Lead; L-phenylalanine; hydrogenphosphate; (R)-Pantothenate; L-proline; Putrescine; Pyridoxal; Pyridoxine; Ubiquinone-8; D-ribose; Riboflavin; Salicin; D-glucitol; D-serine; L-serine; Siroheme; sulfate; Spermidine; Stachyose; Succinate; Sucrose; Taurine; taurocholate; taurochenodeoxycholate; Thiamin; L-threonine; Trehalose; L-tryptophan; L-tyrosine; uracil; Urea; L-valine; Xanthine; Zinc.

Genes: 909954.6.peg.6, 909954.6.peg.5, 909954.6.peg.911, 909954.6.peg.1456, 909954.6.peg.1214, 909954.6.peg.1138, 909954.6.peg.775, 909954.6.peg.738, 909954.6.peg.8, 909954.6.peg.1131, 909954.6.peg.435, 909954.6.peg.1132, 909954.6.peg.1039, 909954.6.peg.1107, 909954.6.peg.1, 909954.6.peg.429, 909954.6.peg.1542, 909954.6.peg.2, 909954.6.peg.717, 909954.6.peg.1124, 909954.6.peg.1541, 909954.6.peg.1038, 909954.6.peg.318, 909954.6.peg.343, 909954.6.peg.344, 909954.6.peg.339, 909954.6.peg.329, 909954.6.peg.9, 909954.6.peg.402, 909954.6.peg.341, 909954.6.peg.331, 909954.6.peg.330, 909954.6.peg.300, 909954.6.peg.1009, 909954.6.peg.1455, 909954.6.peg.226, 909954.6.peg.1432, 909954.6.peg.703, 909954.6.peg.324, 909954.6.peg.335, 909954.6.peg.532, 909954.6.peg.767, 909954.6.peg.903, 909954.6.peg.352, 909954.6.peg.1433, 909954.6.peg.1538, 909954.6.peg.204, 909954.6.peg.312, 909954.6.peg.346, 909954.6.peg.718, 909954.6.peg.892, 909954.6.peg.359, 909954.6.peg.332, 909954.6.peg.1874, 909954.6.peg.360, 909954.6.peg.420, 909954.6.peg.725, 909954.6.peg.1450, 909954.6.peg.1449, 909954.6.peg.1141, 909954.6.peg.1605, 909954.6.peg.351, 909954.6.peg.328, 909954.6.peg.909, 909954.6.peg.7, 909954.6.peg.336, 909954.6.peg.337, 909954.6.peg.1237, 909954.6.peg.323, 909954.6.peg.230, 909954.6.peg.333, 909954.6.peg.338, 909954.6.peg.342, 909954.6.peg.1537, 909954.6.peg.345, 909954.6.peg.891, 909954.6.peg.487, 909954.6.peg.401, 909954.6.peg.1259, 909954.6.peg.1539, 909954.6.peg.416, 909954.6.peg.194, 909954.6.peg.340, 909954.6.peg.1212, 909954.6.peg.327, 909954.6.peg.334, 909954.6.peg.1213, 909954.6.peg.910, 909954.6.peg.1265, 909954.6.peg.12, 909954.6.peg.421, 909954.6.peg.538, 909954.6.peg.326, 909954.6.peg.750, 909954.6.peg.350, 909954.6.peg.412, 909954.6.peg.1427, 909954.6.peg.747, 909954.6.peg.354, 909954.6.peg.704, 909954.6.peg.1115, 909954.6.peg.912, 909954.6.peg.1873, 909954.6.peg.88, 909954.6.peg.353, 909954.6.peg.749, 909954.6.peg.87, 909954.6.peg.321, 909954.6.peg.737, 909954.6.peg.320, 909954.6.peg.777